Urea cycle in Enterococcus faecalis ERV68
Subsystem of AGORA2 Enterococcus faecalis ERV68, a genome-scale metabolic model of Enterococcus faecalis ERV68, version 2.01. It holds 5 reactions and 5 genes.

1. L-Glutamate 5-Semialdehyde Dehydratase (Spontaneous) (G5SADs)
   L-Glutamate 5-semialdehyde -> 1-Pyrroline-5-carboxylate + H2O + H+  (cytosol)
   Rhea 28237; KEGG R03314; MetaNetX MNXR99897

2. Glycine Amidinotransferase, Cytosolic (GLYAMDTRc), EC 2.1.4.1
   L-arginine + Glycine <-> guanidinoacetic acid + Ornithine  (cytosol)
   Genes: HMPREF1338_RS05310
   MetaNetX MNXR100312

3. ornithine carbamoyltransferase (OCBT), EC 2.1.3.3
   Carbamoyl phosphate + Ornithine <-> L-citrulline + H+ + phosphate  (cytosol)
   Genes: 1134795.3.149_21.peg or 1134795.3.2940_21.peg
   MetaNetX MNXR51003

4. Ornithine Decarboxylase (ORNDC), EC 4.1.1.17
   H+ + Ornithine -> CO2 + Putrescine  (cytosol)
   Genes: HMPREF1338_RS10950 or WP_002382299.1
   Rhea 22967; KEGG R00670; MetaNetX MNXR102209

5. Spermidine Synthase (SPMS), EC 2.5.1.16
   S-Adenosylmethioninamine + Putrescine -> 5-Methylthioadenosine + H+ + Spermidine  (cytosol)
   KEGG R01920; MetaNetX MNXR95860

Genes: HMPREF1338_RS05310, 1134795.3.149_21.peg, 1134795.3.2940_21.peg, HMPREF1338_RS10950, WP_002382299.1